Pathway: 2-Oxocarboxylic acid metabolism - Hoyosella subflava
KEGG pathway asd01210
Organism: Hoyosella subflava (Prokaryotes > Bacteria > Actinomycetota > Hoyosella)
The steps and any description are KEGG's general ones. This genome's genes are matched to them by orthology.
Class: Pathway map

[Valine/isoleucine biosynthesis, pyruvate => valine / 2-oxobutanoate => isoleucine (module M00019, complete in this genome)]
1) Pyruvate => (S)-2-Acetolactate. (S)-2-Acetolactate + CO2 <=> 2 Pyruvate (R00226, EC 2.2.1.6). Catalysed by acetolactate synthase I/II/III large subunit: AS9A_2505, ilvB (AS9A_3196); acetolactate synthase I/III small subunit: AS9A_3195.
2) (S)-2-Acetolactate <=> 3-Hydroxy-3-methyl-2-oxobutanoic acid (R05071, EC 1.1.1.86). Catalysed by ketol-acid reductoisomerase: ilvC (AS9A_3194).
3) 3-Hydroxy-3-methyl-2-oxobutanoic acid => (R)-2,3-Dihydroxy-3-methylbutanoate. (R)-2,3-Dihydroxy-3-methylbutanoate + NADP+ <=> 3-Hydroxy-3-methyl-2-oxobutanoic acid + NADPH + H+ (R04440, EC 1.1.1.86). Catalysed by ketol-acid reductoisomerase: ilvC.
  Alternative to steps 2-3: (S)-2-Acetolactate => (R)-2,3-Dihydroxy-3-methylbutanoate. (R)-2,3-Dihydroxy-3-methylbutanoate + NADP+ <=> (S)-2-Acetolactate + NADPH + H+ (R04439, EC 1.1.1.86). Catalysed by ketol-acid reductoisomerase: ilvC.
4) (R)-2,3-Dihydroxy-3-methylbutanoate => 3-Methyl-2-oxobutanoic acid. (R)-2,3-Dihydroxy-3-methylbutanoate <=> 3-Methyl-2-oxobutanoic acid + H2O (R04441, EC 4.2.1.9). Catalysed by dihydroxy-acid dehydratase: AS9A_0054, AS9A_3198.
5) 3-Methyl-2-oxobutanoic acid <=> L-Valine. L-Valine + 2-Oxoglutarate <=> 3-Methyl-2-oxobutanoic acid + L-Glutamate (R01214, EC 2.6.1.42). Catalysed by branched-chain amino acid aminotransferase: AS9A_1266.
6) New starting compound: 2-Oxobutanoate => (S)-2-Aceto-2-hydroxybutanoate. Pyruvate + 2-Oxobutanoate <=> (S)-2-Aceto-2-hydroxybutanoate + CO2 (R08648, EC 2.2.1.6). Catalysed by acetolactate synthase I/II/III large subunit: AS9A_2505, ilvB; acetolactate synthase I/III small subunit: AS9A_3195.
7) (S)-2-Aceto-2-hydroxybutanoate <=> (R)-3-Hydroxy-3-methyl-2-oxopentanoate (R05069, EC 1.1.1.86). Catalysed by ketol-acid reductoisomerase: ilvC.
8) (R)-3-Hydroxy-3-methyl-2-oxopentanoate => (R)-2,3-Dihydroxy-3-methylpentanoate. (R)-2,3-Dihydroxy-3-methylpentanoate + NADP+ <=> (R)-3-Hydroxy-3-methyl-2-oxopentanoate + NADPH + H+ (R05068, EC 1.1.1.86). Catalysed by ketol-acid reductoisomerase: ilvC.
9) (R)-2,3-Dihydroxy-3-methylpentanoate => (S)-3-Methyl-2-oxopentanoic acid. (R)-2,3-Dihydroxy-3-methylpentanoate <=> (S)-3-Methyl-2-oxopentanoic acid + H2O (R05070, EC 4.2.1.9). Catalysed by dihydroxy-acid dehydratase: AS9A_0054, AS9A_3198.
10) (S)-3-Methyl-2-oxopentanoic acid <=> L-Isoleucine. L-Isoleucine + 2-Oxoglutarate <=> (S)-3-Methyl-2-oxopentanoic acid + L-Glutamate (R02199, EC 2.6.1.42). Catalysed by branched-chain amino acid aminotransferase: AS9A_1266.

[Citrate cycle, first carbon oxidation, oxaloacetate => 2-oxoglutarate (module M00010, complete in this genome)]
1) Oxaloacetate + Acetyl-CoA => Citrate. Citrate + CoA <=> Acetyl-CoA + H2O + Oxaloacetate (R00351, EC 2.3.3.1). Catalysed by citrate synthase: AS9A_0852, gltA (AS9A_0854).
2) Citrate => Isocitrate. Citrate <=> cis-Aconitate + H2O (R01325, EC 4.2.1.3). Catalysed by aconitate hydratase: AS9A_1914, acnA1 (AS9A_4500). Then: Isocitrate <=> cis-Aconitate + H2O (R01900, EC 4.2.1.3). Catalysed by aconitate hydratase: AS9A_1914, acnA1. Alternatively: Citrate <=> Isocitrate (R01324, EC 4.2.1.3). Catalysed by aconitate hydratase: AS9A_1914, acnA1.
3) Isocitrate => 2-Oxoglutarate. Isocitrate + NADP+ <=> Oxalosuccinate + NADPH + H+ (R01899, EC 1.1.1.42). Catalysed by isocitrate dehydrogenase: AS9A_3985, AS9A_4460. Then: Oxalosuccinate <=> 2-Oxoglutarate + CO2 (R00268, EC 1.1.1.42). Catalysed by isocitrate dehydrogenase: AS9A_3985, AS9A_4460. Alternatively: Isocitrate + NADP+ <=> 2-Oxoglutarate + CO2 + NADPH + H+ (R00267, EC 1.1.1.42). Catalysed by isocitrate dehydrogenase: AS9A_3985, AS9A_4460.

[Ornithine biosynthesis, glutamate => ornithine (module M00028, complete in this genome)]
1) L-Glutamate => N-Acetyl-L-glutamate. Acetyl-CoA + L-Glutamate <=> CoA + N-Acetyl-L-glutamate (R00259, EC 2.3.1.1). Catalysed by amino-acid N-acetyltransferase: AS9A_1692; glutamate N-acetyltransferase / amino-acid N-acetyltransferase: argJ (AS9A_1507).
2) N-Acetyl-L-glutamate => N-Acetyl-L-glutamate 5-phosphate. ATP + N-Acetyl-L-glutamate <=> ADP + N-Acetyl-L-glutamate 5-phosphate (R02649, EC 2.7.2.8). Catalysed by acetylglutamate kinase: AS9A_1508.
3) N-Acetyl-L-glutamate 5-phosphate => N-Acetyl-L-glutamate 5-semialdehyde. N-Acetyl-L-glutamate 5-semialdehyde + Orthophosphate + NADP+ <=> N-Acetyl-L-glutamate 5-phosphate + NADPH + H+ (R03443, EC 1.2.1.38). Catalysed by N-acetyl-gamma-glutamyl-phosphate reductase: argC (AS9A_1506).
4) N-Acetyl-L-glutamate 5-semialdehyde => N-Acetylornithine. N-Acetylornithine + 2-Oxoglutarate <=> N-Acetyl-L-glutamate 5-semialdehyde + L-Glutamate (R02283, EC 2.6.1.11). Catalysed by acetylornithine/N-succinyldiaminopimelate aminotransferase: argD (AS9A_1509).
5) N-Acetylornithine => L-Ornithine. N-Acetylornithine + L-Glutamate <=> L-Ornithine + N-Acetyl-L-glutamate (R02282, EC 2.3.1.35). Catalysed by glutamate N-acetyltransferase / amino-acid N-acetyltransferase: argJ.

[Leucine biosynthesis, 2-oxoisovalerate => 2-oxoisocaproate (module M00432, complete in this genome)]
1) 3-Methyl-2-oxobutanoic acid + Acetyl-CoA => alpha-Isopropylmalate. alpha-Isopropylmalate + CoA <=> Acetyl-CoA + 3-Methyl-2-oxobutanoic acid + H2O (R01213, EC 2.3.3.13). Catalysed by 2-isopropylmalate synthase: leuA (AS9A_0232).
2) alpha-Isopropylmalate => (2R,3S)-3-Isopropylmalate. alpha-Isopropylmalate <=> 2-Isopropylmaleate + H2O (R03968, EC 4.2.1.33). Catalysed by 3-isopropylmalate/(R)-2-methylmalate dehydratase large subunit: AS9A_3185, leuC1 (AS9A_3879); 3-isopropylmalate/(R)-2-methylmalate dehydratase small subunit: leuD (AS9A_3184), leuD1 (AS9A_3880). Then: (2R,3S)-3-Isopropylmalate <=> 2-Isopropylmaleate + H2O (R04001, EC 4.2.1.33). Catalysed by 3-isopropylmalate/(R)-2-methylmalate dehydratase large subunit: AS9A_3185, leuC1; 3-isopropylmalate/(R)-2-methylmalate dehydratase small subunit: leuD, leuD1.
3) (2R,3S)-3-Isopropylmalate => 4-Methyl-2-oxopentanoate. (2R,3S)-3-Isopropylmalate + NAD+ <=> (2S)-2-Isopropyl-3-oxosuccinate + NADH + H+ (R04426, EC 1.1.1.85). Catalysed by 3-isopropylmalate dehydrogenase: AS9A_1482, leuB (AS9A_3191). Then: 4-Methyl-2-oxopentanoate + CO2 <=> (2S)-2-Isopropyl-3-oxosuccinate (R01652). Non-enzymatic.

[Ectoine biosynthesis, aspartate => ectoine (module M00033, complete in this genome)]
1) L-Aspartate => 4-Phospho-L-aspartate. ATP + L-Aspartate <=> ADP + 4-Phospho-L-aspartate (R00480, EC 2.7.2.4). Catalysed by aspartate kinase: AS9A_0234.
2) 4-Phospho-L-aspartate => L-Aspartate 4-semialdehyde. L-Aspartate 4-semialdehyde + Orthophosphate + NADP+ <=> 4-Phospho-L-aspartate + NADPH + H+ (R02291, EC 1.2.1.11). Catalysed by aspartate-semialdehyde dehydrogenase: AS9A_0235.
3) L-Aspartate 4-semialdehyde => L-2,4-Diaminobutanoate. L-Glutamate + L-Aspartate 4-semialdehyde <=> 2-Oxoglutarate + L-2,4-Diaminobutanoate (R06977, EC 2.6.1.76). Catalysed by diaminobutyrate-2-oxoglutarate transaminase: ectB (AS9A_1132).
4) L-2,4-Diaminobutanoate => N(gamma)-Acetyldiaminobutyrate. L-2,4-Diaminobutanoate + Acetyl-CoA <=> N(gamma)-Acetyldiaminobutyrate + CoA (R06978, EC 2.3.1.178). Catalysed by L-2,4-diaminobutyric acid acetyltransferase: ectA (AS9A_1133).
5) N(gamma)-Acetyldiaminobutyrate => Ectoine. N(gamma)-Acetyldiaminobutyrate <=> H2O + Ectoine (R06979, EC 4.2.1.108). Catalysed by L-ectoine synthase: ectC (AS9A_1131).

[Isoleucine biosynthesis, pyruvate => 2-oxobutanoate (module M00535, partly present)]
1) Pyruvate => (R)-2-Methylmalate. Reaction R07399. No gene is listed for this step.
2) (R)-2-Methylmalate => 2-Methylmaleate. (R)-2-Methylmalate <=> 2-Methylmaleate + H2O (R03896, EC 4.2.1.35). Catalysed by 3-isopropylmalate/(R)-2-methylmalate dehydratase large subunit: AS9A_3185, leuC1; 3-isopropylmalate/(R)-2-methylmalate dehydratase small subunit: leuD, leuD1.
3) 2-Methylmaleate => D-erythro-3-Methylmalate. 2-Methylmaleate + H2O <=> D-erythro-3-Methylmalate (R03898, EC 4.2.1.35). Catalysed by 3-isopropylmalate/(R)-2-methylmalate dehydratase large subunit: AS9A_3185, leuC1; 3-isopropylmalate/(R)-2-methylmalate dehydratase small subunit: leuD, leuD1.
4) D-erythro-3-Methylmalate => 2-Oxobutanoate. 2-Oxobutanoate + CO2 + NADH + H+ <=> D-erythro-3-Methylmalate + NAD+ (R00994, EC 1.1.1.85). Catalysed by 3-isopropylmalate dehydrogenase: AS9A_1482, leuB.

[Further reactions]
  2-Oxoglutarate <=> L-Glutamate. L-Alanine + 2-Oxoglutarate <=> Pyruvate + L-Glutamate (R00258, EC 2.6.1.2). Catalysed by alanine-synthesizing transaminase: AS9A_4094.
  2-Oxoglutarate => Succinyl-CoA. 2 Reduced ferredoxin + Succinyl-CoA + CO2 + 2 H+ <=> 2 Oxidized ferredoxin + 2-Oxoglutarate + CoA (R01197, EC 1.2.7.11, 1.2.7.3). Catalysed by 2-oxoglutarate/2-oxoacid ferredoxin oxidoreductase subunit alpha: AS9A_1023; 2-oxoglutarate/2-oxoacid ferredoxin oxidoreductase subunit beta: korB (AS9A_1024).
  2-Oxoglutarate => Succinyl-CoA. 2-Oxoglutarate + CoA + NAD+ <=> Succinyl-CoA + CO2 + NADH + H+ (R08549, EC 1.2.1.105). Catalysed by dihydrolipoyl dehydrogenase: dldH1 (AS9A_0593), dldH2 (AS9A_4223); multifunctional 2-oxoglutarate metabolism enzyme: AS9A_3326.
  2-Oxoadipate => Glutaryl-CoA. 2-Oxoadipate + CoA + NAD+ <=> Glutaryl-CoA + CO2 + NADH + H+ (R01933, EC 1.2.1.-). Catalysed by dihydrolipoyl dehydrogenase: dldH1, dldH2.
  Pyruvate => Acetyl-CoA. Pyruvate + CoA + NAD+ <=> Acetyl-CoA + CO2 + NADH + H+ (R00209, EC 1.2.1.104). Catalysed by pyruvate dehydrogenase E1 component: aceE (AS9A_1227); dihydrolipoyl dehydrogenase: dldH1, dldH2; pyruvate dehydrogenase E2 component (dihydrolipoyllysine-residue acetyltransferase): AS9A_1262, AS9A_4230.
  Pyruvate => Acetyl-CoA. 2 Reduced ferredoxin + Acetyl-CoA + CO2 + 2 H+ <=> 2 Oxidized ferredoxin + Pyruvate + CoA (R01196, EC 1.2.7.11). Catalysed by 2-oxoglutarate/2-oxoacid ferredoxin oxidoreductase subunit alpha: AS9A_1023; 2-oxoglutarate/2-oxoacid ferredoxin oxidoreductase subunit beta: korB.
  3-Methyl-2-oxobutanoic acid => 2-Methylpropanoyl-CoA. 3-Methyl-2-oxobutanoic acid + CoA + NAD+ <=> 2-Methylpropanoyl-CoA + CO2 + NADH + H+ (R01210, EC 1.2.1.25). Catalysed by dihydrolipoyl dehydrogenase: dldH1, dldH2; 2-oxoisovalerate dehydrogenase E1 component: AS9A_2449.
  2-Oxobutanoate <=> (S)-2-Aminobutanoate. (S)-2-Aminobutanoate + 2-Oxoglutarate <=> 2-Oxobutanoate + L-Glutamate (R10991, EC 2.6.1.42). Catalysed by branched-chain amino acid aminotransferase: AS9A_1266.
  (S)-3-Methyl-2-oxopentanoic acid => (S)-2-Methylbutanoyl-CoA. (S)-3-Methyl-2-oxopentanoic acid + CoA + NAD+ <=> (S)-2-Methylbutanoyl-CoA + CO2 + NADH + H+ (R03171, EC 1.2.1.25). Catalysed by dihydrolipoyl dehydrogenase: dldH1, dldH2; 2-oxoisovalerate dehydrogenase E1 component: AS9A_2449.
  alpha-Isopropylmalate => (2R,3S)-3-Isopropylmalate. (2R,3S)-3-Isopropylmalate <=> alpha-Isopropylmalate (R10170, EC 4.2.1.33). Catalysed by 3-isopropylmalate/(R)-2-methylmalate dehydratase large subunit: AS9A_3185, leuC1; 3-isopropylmalate/(R)-2-methylmalate dehydratase small subunit: leuD, leuD1.
  (2R,3S)-3-Isopropylmalate => 4-Methyl-2-oxopentanoate. (2R,3S)-3-Isopropylmalate + NAD+ <=> 4-Methyl-2-oxopentanoate + CO2 + NADH + H+ (R10052, EC 1.1.1.85). Catalysed by 3-isopropylmalate dehydrogenase: AS9A_1482, leuB.
  4-Methyl-2-oxopentanoate <=> L-Leucine. L-Leucine + 2-Oxoglutarate <=> 4-Methyl-2-oxopentanoate + L-Glutamate (R01090, EC 2.6.1.42). Catalysed by branched-chain amino acid aminotransferase: AS9A_1266.
  4-Methyl-2-oxopentanoate => 3-Methylbutanoyl-CoA. 4-Methyl-2-oxopentanoate + CoA + NAD+ <=> 3-Methylbutanoyl-CoA + CO2 + NADH + H+ (R01651, EC 1.2.1.25). Catalysed by dihydrolipoyl dehydrogenase: dldH1, dldH2; 2-oxoisovalerate dehydrogenase E1 component: AS9A_2449.
  2-(2'-Methylthio)ethylmalic acid <=> 3-(2'-Methylthio)ethylmalic acid (R08620, EC 4.2.1.170). Catalysed by 3-isopropylmalate/(R)-2-methylmalate dehydratase large subunit: AS9A_3185, leuC1.
  Links 2-Oxo-5-methylthiopentanoic acid and Homomethionine. 2-Oxo-5-methylthiopentanoic acid + L-Amino acid <=> Homomethionine + 2-Oxo acid (R08622, EC 2.6.1.-). Catalysed by branched-chain amino acid aminotransferase: AS9A_1266.
  2-(3'-Methylthio)propylmalic acid <=> 3-(3'-Methylthio)propylmalic acid (R08624, EC 4.2.1.170). Catalysed by 3-isopropylmalate/(R)-2-methylmalate dehydratase large subunit: AS9A_3185, leuC1.
  Links 2-Oxo-6-methylthiohexanoic acid and Dihomomethionine. 2-Oxo-6-methylthiohexanoic acid + L-Amino acid <=> Dihomomethionine + 2-Oxo acid (R08626, EC 2.6.1.-). Catalysed by branched-chain amino acid aminotransferase: AS9A_1266.
  2-(4'-Methylthio)butylmalic acid <=> 3-(4'-Methylthio)butylmalic acid (R08628, EC 4.2.1.170). Catalysed by 3-isopropylmalate/(R)-2-methylmalate dehydratase large subunit: AS9A_3185, leuC1.
  2-(5'-Methylthio)pentylmalic acid <=> 3-(5'-Methylthio)pentylmalic acid (R08634, EC 4.2.1.170). Catalysed by 3-isopropylmalate/(R)-2-methylmalate dehydratase large subunit: AS9A_3185, leuC1.
  2-(6'-Methylthio)hexylmalic acid <=> 3-(6'-Methylthio)hexylmalic acid (R08641, EC 4.2.1.170). Catalysed by 3-isopropylmalate/(R)-2-methylmalate dehydratase large subunit: AS9A_3185, leuC1.
  2-(7'-Methylthio)heptylmalic acid <=> 3-(7'-Methylthio)heptylmalic acid (R08645, EC 4.2.1.170). Catalysed by 3-isopropylmalate/(R)-2-methylmalate dehydratase large subunit: AS9A_3185, leuC1.

[Modules complete in this genome]
  Valine/isoleucine biosynthesis, pyruvate => valine / 2-oxobutanoate => isoleucine (M00019)
  Ornithine biosynthesis, glutamate => ornithine (M00028)
  Ectoine biosynthesis, aspartate => ectoine (M00033)
  Citrate cycle, first carbon oxidation, oxaloacetate => 2-oxoglutarate (M00010)
  Citrate cycle, second carbon oxidation, 2-oxoglutarate => oxaloacetate (M00011)
  Leucine biosynthesis, 2-oxoisovalerate => 2-oxoisocaproate (M00432)
  Pyruvate oxidation, pyruvate => acetyl-CoA (M00307)
